KBase model GCF_000284075.1: Nicotinate and nicotinamide metabolism
Organism: Rickettsia rhipicephali str. 3-7-female6-CWPP
7 reactions and 4 genes.
The model file names no subsystems; reactions are grouped by the subsystem or pathway that their identifiers have in BiGG, VMH, KEGG or MetaCyc, so a group may be only a fragment of its pathway.

- NAD + NADPH <-> NADH + NADP in the cytosol. NADPH:NAD+ oxidoreductase (B-specific) (EC 1.6.1.1, 1.6.1.2, 1.6.1.3), encoded by (MCC_RS00380 and MCC_RS00375) or MCC_RS01045. KEGG R00112.
- ATP + NAD <-> NADP + ADP + H+ in the cytosol. ATP:NAD+ 2'-phosphotransferase (EC 2.7.1.23), encoded by MCC_RS03725. KEGG R00104.
- Glycerone-phosphate + Iminoaspartate -> 2 H2O + Phosphate + Quinolinate in the cytosol. glycerone phosphate:iminosuccinate alkyltransferase (cyclizing) (EC 2.5.1.72), no gene assigned. KEGG R04292.
- H+ + PRPP + Quinolinate -> CO2 + PPi + Nicotinate ribonucleotide in the cytosol. Nicotinate-nucleotide:pyrophosphate phosphoribosyltransferase (carboxylating) (EC 2.4.2.19), no gene assigned. KEGG R03348.
- ATP + Nicotinate ribonucleotide -> PPi + Deamido-NAD in the cytosol. ATP:nicotinamide-nucleotide adenylyltransferase (EC 2.7.7.1, 2.7.7.18), no gene assigned. KEGG R03005.
- ATP + NH3 + Deamido-NAD -> NAD + PPi + AMP + 2 H+ in the cytosol. deamido-NAD+:ammonia ligase (AMP-forming) (EC 6.3.1.5, 6.3.5.1), no gene assigned. KEGG R00189.
- PRPP + Niacin -> PPi + Nicotinate ribonucleotide in the cytosol. Nicotinate D-ribonucleotide:diphosphate phosphoribosyltransferase (EC 2.4.2.11), no gene assigned. KEGG R01724.

Genes: MCC_RS00380, MCC_RS00375, MCC_RS01045, MCC_RS03725